AGORA2 Streptococcus mutans TCI 222: Purine catabolism
Organism: Streptococcus mutans TCI 222
17 reactions and 19 genes.

- 5-amino-1-(5-phospho-D-ribosyl)imidazole-4-carboxylate + H+ => 5-amino-1-(5-phospho-D-ribosyl)imidazole + CO2 in the cytosol. 5aizc decarboxylase (EC 4.1.1.21), encoded by (KA9_RS0100245 and KA9_RS0100240) or KA9_RS0100245 or KA9_RS0100240. MetaNetX MNXR81638.
- 5-Hydroxyisourate + H2O <=> 5-Hydroxy-2-oxo-4-ureido-2,5-dihydro-1H-imidazole-5-carboxylate + H+ in the cytosol. 5-Hydroxyisourate amidohydrolase, encoded by KA9_RS0105355 or WP_002271375.1.
- Adenosine + H2O + H+ => Inosine + Ammonium in the cytosol. Adenosine Deaminase (EC 3.5.4.4), encoded by KA9_RS0105745 or WP_002265184.1. Rhea 24411; KEGG R01560; MetaNetX MNXR95432.
- Inosine + phosphate <=> Hypoxanthine + alpha-D-Ribose 1-phosphate in the cytosol. Purine-Nucleoside Phosphorylase (Inosine) (EC 2.4.2.1, 2.4.2.15), encoded by (KA9_RS0105430 or KA9_RS0105440) or (WP_002263785.1 or I6L88_RS03360 [WP_002264100.1] or WP_002264102.1). Rhea 27649; KEGG R01863; MetaNetX MNXR103347.
- Deoxyinosine + phosphate <=> 2-Deoxy-D-ribose 1-phosphate + Hypoxanthine in the cytosol. Purine-Nucleoside Phosphorylase (Deoxyinosine) (EC 2.4.2.1, 2.4.2.4), encoded by (KA9_RS0105430 or KA9_RS0105440) or (WP_002263785.1 or WP_002264102.1 or I6L88_RS03360 [WP_002264100.1]). Rhea 27753; KEGG R02748; MetaNetX MNXR103348.
- 2-deoxyadenosine + phosphate <=> 2-Deoxy-D-ribose 1-phosphate + Adenine in the cytosol. Purine-Nucleoside Phosphorylase (Deoxyadenosine) (EC 2.4.2.1), encoded by (KA9_RS0105440 or KA9_RS0105430) or (WP_002264102.1 or I6L88_RS03360 [WP_002264100.1] or WP_002263785.1). Rhea 27745; KEGG R02557; MetaNetX MNXR103344.
- Deoxyguanosine + phosphate <=> 2-Deoxy-D-ribose 1-phosphate + Guanine in the cytosol. Purine-Nucleoside Phosphorylase (Deoxyguanosine) (EC 2.4.2.1, 2.4.2.4), encoded by (KA9_RS0105440 or KA9_RS0105430) or (WP_002264102.1 or I6L88_RS03360 [WP_002264100.1] or WP_002263785.1). Rhea 27741; KEGG R01969; MetaNetX MNXR103346.
- Guanine + H2O + H+ => Ammonium + Xanthine in the cytosol. Guanine Deaminase (EC 3.5.4.3), encoded by WP_002265184.1 or KA9_RS0105745. Rhea 14668; KEGG R01676; MetaNetX MNXR100464.
- H2O + Xanthine <=> 5-Ureido-4-imidazole carboxylate + H+ in the cytosol. Xanthine hydrolysis, encoded by KA9_RS0105380.
- 5-Ureido-4-imidazole carboxylate + H2O + 2 H+ <=> 4-Amino-5-imidazolecarboxylic acid + CO2 + Ammonium in the cytosol. 5-Ureido-4-imidazole carboxylate hydrolase, encoded by KA9_RS0101110 or WP_002268459.1.
- Diphosphate + Xanthosine 5-phosphate <=> 5-Phospho-alpha-D-ribose 1-diphosphate + Xanthine in the cytosol. Xanthine phosphoribosyltransferase, reversible (EC 2.4.2.22, 2.4.2.8), encoded by KA9_RS0100060 or hpt [WP_002262637.1]. MetaNetX MNXR70076.
- Guanosine + phosphate <=> Guanine + alpha-D-Ribose 1-phosphate in the cytosol. Purine-Nucleoside Phosphorylase (Guanosine) (EC 2.4.2.1, 2.4.2.15), encoded by (KA9_RS0105430 or KA9_RS0105440) or (WP_002263785.1 or WP_002264102.1 or I6L88_RS03360 [WP_002264100.1]). Rhea 13236; KEGG R02147; MetaNetX MNXR103345.
- Nebularine + phosphate <=> Purine + alpha-D-Ribose 1-phosphate in the cytosol. Purine nucleoside:orthophosphate ribosyltransferase, encoded by WP_002263785.1 or I6L88_RS03360 [WP_002264100.1] or WP_002264102.1.
- phosphate + Urate-3-ribonucleoside <=> alpha-D-Ribose 1-phosphate + Urate in the cytosol. Urate-3-ribonucleoside:orthophosphate D-ribosyltransferase, encoded by KA9_RS0104985 or WP_002271105.1.
- N-Formimidoylglycine <=> 4-Imidazolone + H2O + H+ in the cytosol. N-Formiminoglycine hydroxylase, encoded by KA9_RS0105380.
- H2O + IMP => Inosine + phosphate in the cytosol. 5-Nucleotidase (IMP) (EC 3.1.3.5, 3.1.3.99), encoded by KA9_RS0105350. Rhea 27721; KEGG R01126; MetaNetX MNXR102030.
- H2O + Ureidoglycine <=> Ammonium + (-)-Ureidoglycolate in the cytosol. Ureidoglycine aminohydrolase (EC 3.5.3.26), encoded by KA9_RS0101110 or WP_002268459.1. MetaNetX MNXR84385.

Genes: KA9_RS0100245, KA9_RS0100240, KA9_RS0105355, WP_002271375.1, KA9_RS0105745, WP_002265184.1, KA9_RS0105380, KA9_RS0105350, WP_002263785.1, I6L88_RS03360, WP_002264102.1, KA9_RS0105440, KA9_RS0105430, KA9_RS0101110, WP_002268459.1, KA9_RS0104985, WP_002271105.1, KA9_RS0100060, hpt